iAM_Vc960 (alyamahmoud/coinfection_modeling): Nucleotide Salvage Pathway
Organism: Vibrio cholerae O1 biovar El Tor str. N16961
118 reactions and 58 genes.
The model file names no subsystems; reactions are grouped by the subsystem or pathway that their identifiers have in BiGG, VMH, KEGG or MetaCyc, so a group may be only a fragment of its pathway.

- 2',3'-Cyclic UMP + H2O => 3'-UMP + H+ in the periplasm. 2',3'-cyclic-nucleotide phosphodiesterase (UMP) (periplasm) (EC 3.1.4.16), encoded by VC2416 or VC2562.
- 3'-UMP + H2O => Phosphate + Uridine in the periplasm. 3'-nucleotidase (UMP) (periplasm) (EC 3.1.3.6), encoded by VC2416 or VC2562.
- 2',3'-Cyclic CMP + H2O => 3'-cmp + H+ in the periplasm. 2',3'-cyclic-nucleotide phosphodiesterase (CMP) (periplasm) (EC 3.1.4.16), encoded by VC2416 or VC2562.
- 3'-cmp + H2O => Cytidine + Phosphate in the periplasm. 3'-nucleotidase (CMP) (periplasm) (EC 3.1.3.6), encoded by VC2416 or VC2562.
- 2',3'-Cyclic AMP + H2O => 3'-AMP + H+ in the periplasm. 2',3'-cyclic-nucleotide phosphodiesterase (AMP) (periplasm) (EC 3.1.4.16), encoded by VC2416 or VC2562.
- 3'-AMP + H2O => Adenosine + Phosphate in the periplasm. 3'-nucleotidase (AMP) (periplasm) (EC 3.1.3.6), encoded by VC2416 or VC2562.
- 2',3'-Cyclic GMP + H2O => 3'-GMP + H+ in the periplasm. 2',3'-cyclic-nucleotide phosphodiesterase (GMP) (periplasm) (EC 3.1.4.16), encoded by VC2416 or VC2562.
- 3'-GMP + H2O => Guanosine + Phosphate in the periplasm. 3'-nucleotidase (GMP) (periplasm) (EC 3.1.3.6), encoded by VC2416 or VC2562.
- AMP + GTP <=> ADP + GDP in the cytosol. adentylate kinase (GTP) (EC 2.7.4.10, 2.7.4.4), encoded by VC0986.
- ATP => cAMP + Diphosphate in the cytosol. adenylate cyclase (EC 4.6.1.1), encoded by VC0122.
- cAMP + H2O <=> AMP + H+ in the cytosol. 3',5'-cyclic-nucleotide phosphodiesterase (EC 3.1.4.17) (EC 3.1.4.53), encoded by VC2433.
- ADPribose + H2O => AMP + 2 H+ + alpha-D-Ribose 5-phosphate in the cytosol. ADPribose diphosphatase (EC 3.6.1.13), encoded by VC2721 or VCA0764.
- 2 ATP + H+ => P1,P4-Bis(5'-adenosyl) tetraphosphate + Diphosphate in the cytosol. Ap4A synthetase (EC 2.7.7), encoded by VC0664.
- P1,P4-Bis(5'-adenosyl) tetraphosphate + H2O => 2 ADP + 2 H+ in the cytosol. Ap4A hydrolase (EC 3.6.1.41), encoded by VC0441.
- P1,P5-Bis(5'-adenosyl) pentaphosphate + H2O => ADP + ATP + 2 H+ in the cytosol. Ap5A hydrolase (EC 3.6.1.61), encoded by VC0441.
- ATP + H+ + H2O => ITP + Ammonium in the cytosol. ATP amine hydrolysis (spontaneous) (EC 3.5.4.17, 3.5.4.18), no gene assigned.
- AMP + ITP <=> ADP + IDP in the cytosol. adentylate kinase (ITP), encoded by VC0986.
- H2O + ITP => H+ + IDP + Phosphate in the cytosol. nucleoside-triphosphatase (ITP) (EC 3.6.1, 3.6.1.5), encoded by VC0340.
- H2O + ITP => H+ + IMP + Diphosphate in the cytosol. Nucleoside triphosphate pyrophosphorylase (itp) (EC 3.6.1.-, 3.6.1.8, 3.6.1.9), encoded by VC0456.
- H2O + IMP => Inosine + Phosphate in the cytosol. 5'-nucleotidase (IMP) (EC 3.1.3.5, 3.1.3.99), encoded by VC0531.
- ATP + Inosine => ADP + H+ + IMP in the cytosol. insosine kinase (EC 2.7.1.73), encoded by VCA0801 or VC1129.
- Inosine + Phosphate <=> Hypoxanthine + alpha-D-Ribose 1-phosphate in the cytosol. purine-nucleoside phosphorylase (Inosine) (EC 2.4.2.1, 2.4.2.15), encoded by VC2347 or VCA0053.
- Hypoxanthine + 5-Phospho-alpha-D-ribose 1-diphosphate => IMP + Diphosphate in the cytosol. hypoxanthine phosphoribosyltransferase (Hypoxanthine) (EC 2.4.2.8), encoded by VC2277 or VC0585.
- Deoxyinosine + Phosphate <=> 2-Deoxy-D-ribose 1-phosphate + Hypoxanthine in the cytosol. purine-nucleoside phosphorylase (Deoxyinosine) (EC 2.4.2.1, 2.4.2.4), encoded by VC2347 or VCA0053.
- Deoxyuridine + Phosphate <=> 2-Deoxy-D-ribose 1-phosphate + Uracil in the cytosol. deoxyuridine phosphorylase (EC 2.4.2.1, 2.4.2.2, 2.4.2.3), encoded by VC2349 or VC2347 or VCA0053.
- Deoxyadenosine + Phosphate <=> 2-Deoxy-D-ribose 1-phosphate + Adenine in the cytosol. purine-nucleoside phosphorylase (Deoxyadenosine) (EC 2.4.2.1), encoded by VC2347 or VCA0053.
- Deoxyguanosine + Phosphate <=> 2-Deoxy-D-ribose 1-phosphate + Guanine in the cytosol. purine-nucleoside phosphorylase (Deoxyguanosine) (EC 2.4.2.1, 2.4.2.4), encoded by VC2347 or VCA0053.
- Phosphate + Thymidine <=> 2-Deoxy-D-ribose 1-phosphate + Thymine in the cytosol. thymidine phosphorylase (EC 2.4.2.2, 2.4.2.4), encoded by VC2349.
- Guanine + 5-Phospho-alpha-D-ribose 1-diphosphate => GMP + Diphosphate in the cytosol. guanine phosphoribosyltransferase (EC 2.4.2.22, 2.4.2.7, 2.4.2.8), encoded by VC2277 or VC0585.
- ATP + GMP <=> ADP + GDP in the cytosol. guanylate kinase (GMP:ATP) (EC 2.7.4.8), encoded by VC2708.
- GMP + H2O => Guanosine + Phosphate in the cytosol. 5'-nucleotidase (GMP) (EC 3.1.3.5), encoded by VC0531.
- ATP + Guanosine => ADP + GMP + H+ in the cytosol. guanosine kinase (EC 2.7.1.73), encoded by VCA0801 or VC1129.
- Guanosine + Phosphate <=> Guanine + alpha-D-Ribose 1-phosphate in the cytosol. purine-nucleoside phosphorylase (Guanosine) (EC 2.4.2.1, 2.4.2.15), encoded by VC2347 or VCA0053.
- Adenosine + Phosphate <=> Adenine + alpha-D-Ribose 1-phosphate in the cytosol. purine-nucleoside phosphorylase (Adenosine) (EC 2.4.2.1), encoded by VC2347 or VCA0053.
- Adenine + 5-Phospho-alpha-D-ribose 1-diphosphate => AMP + Diphosphate in the cytosol. adenine phosphoribosyltransferase (EC 2.4.2.7, 2.4.2.8), encoded by VC1053.
- Phosphate + Uridine <=> alpha-D-Ribose 1-phosphate + Uracil in the cytosol. pyrimidine-nucleoside phosphorylase (uracil) (EC 2.4.2.2, 2.4.2.3), encoded by VCA0134 or VC1034.
- 5-Phospho-alpha-D-ribose 1-diphosphate + Uracil => Diphosphate + UMP in the cytosol. uracil phosphoribosyltransferase (EC 2.4.2.9), encoded by VC2225.
- H2O + UMP => Phosphate + Uridine in the cytosol. 5'-nucleotidase (UMP) (EC 3.1.3.5), encoded by VC0531 or VCA0608.
- GTP + Uridine => GDP + H+ + UMP in the cytosol. uridine kinase (GTP:Uridine) (EC 2.7.1.48), encoded by VC1038.
- ATP + UMP <=> ADP + UDP in the cytosol. UMP kinase (EC 2.7.4.14, 2.7.4.22, 2.7.4.4), encoded by VC1159 or VC2258.
- Carbamate + 2 H+ => CO2 + Ammonium in the cytosol. carbamate deaminase (EC 3.5.1.110, 4.2.1.104), no gene assigned.
- CMP + H2O => Cytosine + alpha-D-Ribose 5-phosphate in the cytosol. CMP nucleosidase (EC 3.2.2.10), no gene assigned.
- ATP + CMP <=> ADP + CDP in the cytosol. cytidylate kinase (CMP) (EC 2.7.4.14, 2.7.4.25), encoded by VC1916.
- CDP + Reduced thioredoxin => dCDP + H2O + Oxidized thioredoxin in the cytosol. ribonucleoside-diphosphate reductase (CDP) (EC 1.17.4.1), encoded by (VC1256 and VC1255 and VC0306) or (VC1256 and VC1255 and VCA0752).
- ATP + dCMP <=> ADP + dCDP in the cytosol. cytidylate kinase (dCMP) (EC 2.7.4.13, 2.7.4.14, 2.7.4.25), encoded by VC1916.
- ATP + dCDP <=> ADP + dCTP in the cytosol. nucleoside-diphosphate kinase (ATP:dCDP) (EC 2.7.4.6), encoded by VC0986 or VC0756.
- dCTP + H2O => dCMP + H+ + Diphosphate in the cytosol. Nucleoside triphosphate pyrophosphorylase (dctp) (EC 3.6.1.12, 3.6.1.65, 3.6.1.9), encoded by VC2450.
- dCMP + H2O => Deoxycytidine + Phosphate in the cytosol. 5'-nucleotidase (dCMP) (EC 3.1.3.5, 3.1.3.89), encoded by VC0531 or VC1978.
- Deoxycytidine + H+ + H2O => Deoxyuridine + Ammonium in the cytosol. deoxycytidine deaminase (EC 3.5.4.5), encoded by VCA0840 or VC1231.
- ATP + Deoxyuridine => ADP + dUMP + H+ in the cytosol. deoxyuridine kinase (ATP:Deoxyuridine) (EC 2.7.1.145, 2.7.1.21), encoded by VC1167.
- dUMP + H2O => Deoxyuridine + Phosphate in the cytosol. 5'-nucleotidase (dUMP) (EC 3.1.3.5, 3.1.3.89), encoded by VC1978 or VC0531 or VCA0608 or VCA0545.
- dUMP + 5,10-Methylenetetrahydrofolate => 7,8-Dihydrofolate + dTMP in the cytosol. thymidylate synthase (EC 2.1.1.45), encoded by VC0675.
- ATP + dTMP <=> ADP + dTDP in the cytosol. dTMP kinase (EC 2.7.4.12, 2.7.4.13, 2.7.4.9), encoded by VC2016.
- ATP + dTDP <=> ADP + dTTP in the cytosol. nucleoside-diphosphate kinase (ATP:dTDP) (EC 2.7.4.6), encoded by VC0986 or VC0756.
- dTTP + H2O => dTMP + H+ + Diphosphate in the cytosol. Nucleoside triphosphate pyrophosphorylase (dttp) (EC 3.6.1.19, 3.6.1.9), encoded by VC2450.
- dTMP + H2O => Phosphate + Thymidine in the cytosol. 5'-nucleotidase (dTMP) (EC 3.1.3.35, 3.1.3.5, 3.1.3.89), encoded by VC1978 or VC0531 or VCA0608 or VCA0545.
- ATP + Thymidine => ADP + dTMP + H+ in the cytosol. thymidine kinase (ATP:thymidine) (EC 2.7.1.145, 2.7.1.21), encoded by VC1167.
- ATP + dUMP <=> ADP + dUDP in the cytosol. Uridylate kinase (dUMP) (EC 2.7.4.13, 2.7.4.4, 2.7.4.9), encoded by VC2258.
- ATP + dUDP <=> ADP + dUTP in the cytosol. nucleoside-diphosphate kinase (ATP:dUDP) (EC 2.7.4.6), encoded by VC0756 or VC0986.
- CDP + glutaredoxin (reduced) => dCDP + glutaredoxin (oxidized) + H2O in the cytosol. ribonucleoside-diphosphate reductase (CDP) (glutaredoxin), encoded by (VC1146 and VC1256 and VC1255) or (VC2044 and VC1256 and VC1255) or (VCA0992 and VC1256 and VC1255).
- P1,P4-Bis(5'-guanosyl) tetraphosphate + H2O => 2 GDP + 2 H+ in the cytosol. Gp4G hydrolase, encoded by VC0441.
- GTP + H+ + H2O => Ammonium + XTP in the cytosol. GTP amine hydrolysis (spontaneous), no gene assigned.
- H2O + XTP => H+ + Diphosphate + Xanthosine 5'-phosphate in the cytosol. Nucleoside triphosphate pyrophosphorylase (xtp) (EC 3.6.1.-, 3.6.1.66), encoded by VC0456.
- H2O + Xanthosine 5'-phosphate => Phosphate + Xanthosine in the cytosol. 5'-nucleotidase (XMP) (EC 3.1.3.5), encoded by VC0531.
- GTP => 3',5'-Cyclic GMP + Diphosphate in the cytosol. guanylate cyclase (EC 4.6.1.1, 4.6.1.2), no gene assigned.
- ATP + GDP <=> ADP + GTP in the cytosol. nucleoside-diphosphate kinase (ATP:GDP) (EC 2.7.4.6), encoded by VC0986 or VC0756.
- ATP + UDP <=> ADP + UTP in the cytosol. nucleoside-diphosphate kinase (ATP:UDP) (EC 2.7.4.6), encoded by VC0986 or VC0756.
- H2O + UTP => H+ + Diphosphate + UMP in the cytosol. Nucleoside triphosphate pyrophosphorylase (utp) (EC 3.6.1.8, 3.6.1.9), encoded by VC2450.
- 2 Flavodoxin reduced + 2 H+ + UTP => dUTP + 2 flavodoxin semi oxidized + H2O in the cytosol. ribonucleoside-triphosphate reductase (UTP) (flavodoxin), encoded by (VC2099 and fpr and VCA0511 and VCA0512) or (VC2420 and fpr and VCA0511 and VCA0512) or (VC2099 and VCA0511) or (VC2420 and VCA0511).
- ATP + H+ + Nicotinate D-ribonucleotide <=> Deamino-NAD+ + Diphosphate in the cytosol. nicotinate-nucleotide adenylyltransferase (EC 2.7.7.1, 2.7.7.18), encoded by VCA0208.
- H2O + Xanthosine 5'-phosphate => Phosphate + Xanthosine in the periplasm. 5'-nucleotidase (XMP) (EC 3.1.3.5), encoded by VC2174.
- H2O + IMP => Inosine + Phosphate in the periplasm. 5'-nucleotidase (IMP) (EC 3.1.3.5, 3.1.3.99), encoded by VC2174.
- dIMP + H2O => Deoxyinosine + Phosphate in the periplasm. 5'-nucleotidase (dIMP) (periplasm), encoded by VC2174.
- dUMP + H2O => Deoxyuridine + Phosphate in the periplasm. 5'-nucleotidase (dUMP) (EC 3.1.3.5, 3.1.3.89), encoded by VC2174.
- H2O + UMP => Phosphate + Uridine in the periplasm. 5'-nucleotidase (UMP) (EC 3.1.3.5), encoded by VC2174.
- dCMP + H2O => Deoxycytidine + Phosphate in the periplasm. 5'-nucleotidase (dCMP) (EC 3.1.3.5, 3.1.3.89), encoded by VC2174.
- CMP + H2O => Cytidine + Phosphate in the cytosol. 5'-nucleotidase (CMP) (EC 3.1.3.5, 3.1.3.91), encoded by VC0531.
- Cytidine + H+ + H2O => Ammonium + Uridine in the cytosol. cytidine deaminase (EC 3.5.4.5), encoded by VC1231.
- Cytidine + GTP => CMP + GDP + H+ in the cytosol. cytidine kinase (GTP) (EC 2.7.1.213, 2.7.1.48), encoded by VC1038.
- CMP + H2O => Cytidine + Phosphate in the periplasm. 5'-nucleotidase (CMP) (EC 3.1.3.5, 3.1.3.91), encoded by VC2174.
- dTMP + H2O => Phosphate + Thymidine in the periplasm. 5'-nucleotidase (dTMP) (EC 3.1.3.35, 3.1.3.5, 3.1.3.89), encoded by VC2174.
- dAMP + H2O => Deoxyadenosine + Phosphate in the periplasm. 5'-nucleotidase (dAMP) (EC 3.1.3.5, 3.1.3.89), encoded by VC2174.
- AMP + H2O => Adenosine + Phosphate in the cytosol. 5'-nucleotidase (AMP) (EC 3.1.3.5), encoded by VC0531.
- Adenosine + H+ + H2O => Inosine + Ammonium in the cytosol. Adenosine deaminase (EC 3.5.4.4), encoded by VC2751.
- Adenosine + ATP => ADP + AMP + H+ in the cytosol. adenosine kinase (EC 2.7.1.20, 2.7.1.74), encoded by VC0986.
- AMP + H2O => Adenosine + Phosphate in the periplasm. 5'-nucleotidase (AMP) (EC 3.1.3.5), encoded by VC2174.
- dGMP + H2O => Deoxyguanosine + Phosphate in the periplasm. 5'-nucleotidase (dGMP) (EC 3.1.3.5, 3.1.3.89), encoded by VC2174.
- GMP + H2O => Guanosine + Phosphate in the periplasm. 5'-nucleotidase (GMP) (EC 3.1.3.5), encoded by VC2174.
- GTP + H2O => GDP + H+ + Phosphate in the cytosol. nucleoside-triphosphatase (GTP) (EC 3.6.1.15, 3.6.1.5, 3.6.5.1), encoded by VC0340.
- CTP + H2O => CDP + H+ + Phosphate in the cytosol. nucleoside-triphosphatase (CTP) (EC 3.6.1.15, 3.6.1.5), encoded by VC0340.
- GTP + H2O => GMP + H+ + Diphosphate in the cytosol. Nucleoside triphosphate pyrophosphorylase (gtp) (EC 3.6.1.-, 3.6.1.8, 3.6.1.9), encoded by VC2392 or VC2450.
- CTP + H2O => CMP + H+ + Diphosphate in the cytosol. Nucleoside triphosphate pyrophosphorylase (ctp) (EC 3.6.1.65, 3.6.1.8, 3.6.1.9), encoded by VC2450.
- ATP + H2O => AMP + H+ + Diphosphate in the cytosol. Nucleoside triphosphate pyrophosphorylase (atp) (EC 3.6.1.8, 3.6.1.9), encoded by VC2450.
- GTP + H2O => Guanosine + Inorganic triphosphate in the cytosol. Nucleoside triphosphate tripolyhydrolase, encoded by VC1979.
- ADP + Reduced thioredoxin => dADP + H2O + Oxidized thioredoxin in the cytosol. ribonucleoside-diphosphate reductase (ADP) (EC 1.17.4.1), encoded by (VC1256 and VC1255 and VCA0752) or (VC1256 and VC1255 and VC0306).
- ATP + dAMP <=> ADP + dADP in the cytosol. deoxyadenylate kinase (EC 2.7.4.11, 2.7.4.13, 2.7.4.3), encoded by VC0986.
- ATP + dADP <=> ADP + dATP in the cytosol. nucleoside-diphosphate kinase (ATP:dADP) (EC 2.7.4.6), encoded by VC0986 or VC0756.
- dATP + H+ + H2O => dITP + Ammonium in the cytosol. dATP amine hydrolysis (spontaneous), no gene assigned.
- dITP + H2O => dIMP + H+ + Diphosphate in the cytosol. Nucleoside triphosphate pyrophosphorylase (ditp) (EC 3.6.1.-, 3.6.1.66), encoded by VC0456.
- dIMP + H2O => Deoxyinosine + Phosphate in the cytosol. 5'-nucleotidase (dIMP), encoded by VC1978 or VC0531.
- dATP + H2O => dAMP + H+ + Diphosphate in the cytosol. Nucleoside triphosphate pyrophosphorylase (datp) (EC 3.6.1.19, 3.6.1.9), encoded by VC2450.
- dAMP + H2O => Deoxyadenosine + Phosphate in the cytosol. 5'-nucleotidase (dAMP) (EC 3.1.3.5, 3.1.3.89), encoded by VC1978 or VC0531.
- Deoxyadenosine + H+ + H2O => Deoxyinosine + Ammonium in the cytosol. Deoxyadenosine deaminase (EC 3.5.4.4), encoded by VC2751.
- ADP + glutaredoxin (reduced) => dADP + glutaredoxin (oxidized) + H2O in the cytosol. ribonucleoside-diphosphate reductase (ADP) (glutaredoxin), encoded by (VCA0992 and VC1256 and VC1255) or (VC2044 and VC1256 and VC1255) or (VC1146 and VC1256 and VC1255).
- GDP + Reduced thioredoxin => dGDP + H2O + Oxidized thioredoxin in the cytosol. ribonucleoside-diphosphate reductase (GDP) (EC 1.17.4.1), encoded by (VC1256 and VC1255 and VC0306) or (VC1256 and VC1255 and VCA0752).
- ATP + dGMP <=> ADP + dGDP in the cytosol. deoxyguanylate kinase (dGMP:ATP) (EC 2.7.4.12, 2.7.4.13, 2.7.4.8), encoded by VC2708.
- ATP + dGDP <=> ADP + dGTP in the cytosol. nucleoside-diphosphate kinase (ATP:dGDP) (EC 2.7.4.6), encoded by VC0986 or VC0756.
- dGTP + H2O => dGMP + H+ + Diphosphate in the cytosol. Nucleoside triphosphate pyrophosphorylase (dgtp) (EC 3.6.1.-, 3.6.1.19, 3.6.1.9), encoded by VC2392 or VC2450.
- dGMP + H2O => Deoxyguanosine + Phosphate in the cytosol. 5'-nucleotidase (dGMP) (EC 3.1.3.5, 3.1.3.89), encoded by VC1978 or VC0531.
- dGTP + H2O => Deoxyguanosine + Inorganic triphosphate in the cytosol. Nucleoside triphosphate tripolyhydrolase (EC 3.1.5.1), encoded by VC1979.
- GDP + glutaredoxin (reduced) => dGDP + glutaredoxin (oxidized) + H2O in the cytosol. ribonucleoside-diphosphate reductase (GDP) (glutaredoxin), encoded by (VC1146 and VC1256 and VC1255) or (VCA0992 and VC1256 and VC1255) or (VC2044 and VC1256 and VC1255).
- Reduced thioredoxin + UDP => dUDP + H2O + Oxidized thioredoxin in the cytosol. ribonucleoside-diphosphate reductase (UDP) (EC 1.17.4.1), encoded by (VC1256 and VC1255 and VC0306) or (VC1256 and VC1255 and VCA0752).
- glutaredoxin (reduced) + UDP => dUDP + glutaredoxin (oxidized) + H2O in the cytosol. ribonucleoside-diphosphate reductase (UDP) (glutaredoxin), encoded by (VC1146 and VC1256 and VC1255) or (VCA0992 and VC1256 and VC1255) or (VC2044 and VC1256 and VC1255).
- ATP + 2 Flavodoxin reduced + 2 H+ => dATP + 2 flavodoxin semi oxidized + H2O in the cytosol. ribonucleoside-triphosphate reductase (ATP) (flavodoxin), encoded by (VC2099 and fpr and VCA0511 and VCA0512) or (VC2420 and fpr and VCA0511 and VCA0512) or (VC2099 and VCA0511) or (VC2420 and VCA0511).
- 2 Flavodoxin reduced + GTP + 2 H+ => dGTP + 2 flavodoxin semi oxidized + H2O in the cytosol. ribonucleoside-triphosphate reductase (GTP) (flavodoxin), encoded by (VC2099 and fpr and VCA0511 and VCA0512) or (VC2420 and fpr and VCA0511 and VCA0512) or (VC2099 and VCA0511) or (VC2420 and VCA0511).
- CTP + 2 Flavodoxin reduced + 2 H+ => dCTP + 2 flavodoxin semi oxidized + H2O in the cytosol. ribonucleoside-triphosphate reductase (CTP) (flavodoxin), encoded by (VC2099 and fpr and VCA0511 and VCA0512) or (VC2420 and fpr and VCA0511 and VCA0512) or (VC2099 and VCA0511) or (VC2420 and VCA0511).
- 5-Phospho-alpha-D-ribose 1-diphosphate + Xanthine => Diphosphate + Xanthosine 5'-phosphate in the cytosol. xanthine phosphoribosyltransferase (EC 2.4.2.22, 2.4.2.8), encoded by VC2277.
- 2 GTP <=> Cyclic diguanosine monophosphate + 2 Diphosphate in the cytosol. Diguanylate cyclase, encoded by VC1592 or VC2285 or VCA0536.

Genes: VC2416, VC2562, VC2751, VC0986, VC0122, VC2721, VCA0764, VC1053, VC0441, VC0664, VC1231, VC1038, VC1916, VCA0840, VC2708, VC2016, VC1167, VC2349, VC2347, VCA0053, VCA0801, VC1129, VC2277, VC0585, VC0756, VCA0208, VC1978, VC0531, VCA0608, VCA0545, VC2174, VC0340, VC2392, VC2450, VC0456, VC1979, VCA0134, VC1034, VC1256, VC1255, VCA0752, VC0306, VCA0992, VC2044, VC1146, VC2099, fpr, VCA0511, VCA0512, VC2420, VC0675, VC1159, VC2258, VC2225, VC1592, VC2285, VCA0536, VC2433